Path2Models BMID000000141155: Caprolactam degradation
Organism: Burkholderia cenocepacia (strain HI2424)
5 reactions and 12 genes.
The model assigns no subsystems; reactions are grouped by the KEGG pathway of their KEGG reaction, so a group may be only a fragment of its pathway. Arrows are two-way because the pipeline did not curate directions.

- H2O + 2,3-didehydroadipoyl-CoA ⇌ 3-hydroxyadipyl-CoA in the intracellular. (3S)-3-hydroxyacyl-CoA hydro-lyase (EC 4.2.1.17), encoded by Bcen2424_0176 or Bcen2424_0544 or Bcen2424_2911.
- H(+) + NADH(2-) + 3-oxoadipyl-CoA(5-) ⇌ 3-hydroxyadipyl-CoA + NAD(+) in the intracellular. (S)-3-hydroxyacyl-CoA:NAD+ oxidoreductase (EC 1.1.1.157, 1.1.1.35), encoded by Bcen2424_3627 or Bcen2424_4530 or Bcen2424_5050 or Bcen2424_6277 or MetaCyc_GHR7_1953_MONOMER.
- H(+) + NADH(2-) + cyclohexanone ⇌ cyclohexanol + NAD(+) in the intracellular. cyclohexanol:NAD+ oxidoreductase (EC 1.1.1.1, 1.1.1.163, 1.1.1.243, 1.1.1.245, 1.1.1.90), encoded by Bcen2424_6517.
- H2O + NADP(+) + 6-oxohexanoate ⇌ 2 H(+) + adipate(2-) + NADPH in the intracellular. 6-oxohexanoate:NADP oxidoreductase (EC 1.2.1.4, 1.2.1.63), encoded by Bcen2424_4137 or Bcen2424_5321.
- H2O + hexano-6-lactone ⇌ H(+) + 6-hydroxyhexanoate in the intracellular. epsilon-Caprolactone lactonohydrolase (EC 3.1.1.-, 3.1.1.17), encoded by Bcen2424_5396.